AGORA 1.03 Paenibacillus alvei DSM 29: Purine catabolism
Organism: Paenibacillus alvei DSM 29
13 reactions and 16 genes.

- 5-amino-1-(5-phospho-D-ribosyl)imidazole-4-carboxylate + H+ -> 5-amino-1-(5-phospho-D-ribosyl)imidazole + CO2 in the cytosol. 5aizc decarboxylase, encoded by (g.25496.CDS.734 and g.25496.CDS.774) or g.25496.CDS.734 or g.25496.CDS.774.
- Adenosine + H2O -> Adenine + D-ribose in the cytosol. adenosine hydrolase (EC 3.2.2.1, 3.2.2.7, 3.2.2.8), encoded by (g.25496.CDS.892 or g.25496.CDS.800 or g.25496.CDS.990) or g.25496.CDS.3540.
- 2-deoxyadenosine + phosphate <-> 2-Deoxy-D-ribose 1-phosphate + Adenine in the cytosol. Purine-Nucleoside Phosphorylase (Deoxyadenosine) (EC 2.4.2.1), encoded by g.25496.CDS.3772 or g.25496.CDS.700 or g.25496.CDS.2200.
- Deoxyguanosine + phosphate <-> 2-Deoxy-D-ribose 1-phosphate + Guanine in the cytosol. Purine-Nucleoside Phosphorylase (Deoxyguanosine) (EC 2.4.2.1, 2.4.2.4), encoded by g.25496.CDS.700 or g.25496.CDS.3772 or g.25496.CDS.2200.
- Deoxyinosine + phosphate <-> 2-Deoxy-D-ribose 1-phosphate + Hypoxanthine in the cytosol. Purine-Nucleoside Phosphorylase (Deoxyinosine) (EC 2.4.2.1, 2.4.2.4), encoded by g.25496.CDS.2200 or g.25496.CDS.3772 or g.25496.CDS.700.
- Inosine + phosphate <-> Hypoxanthine + alpha-D-Ribose 1-phosphate in the cytosol. Purine-Nucleoside Phosphorylase (Inosine) (EC 2.4.2.1, 2.4.2.15), encoded by g.25496.CDS.2200 or g.25496.CDS.700 or g.25496.CDS.3772.
- Guanosine + phosphate <-> Guanine + alpha-D-Ribose 1-phosphate in the cytosol. Purine-Nucleoside Phosphorylase (Guanosine) (EC 2.4.2.1, 2.4.2.15), encoded by g.25496.CDS.2200 or g.25496.CDS.3772 or g.25496.CDS.700.
- allantoate + H2O + 2 H+ -> CO2 + Ammonium + Ureidoglycine in the cytosol. allantoate amidinohydrolase decarboxylating, encoded by g.25496.CDS.1877.
- H2O + Ureidoglycine <-> Ammonium + (-)-Ureidoglycolate in the cytosol. Ureidoglycine aminohydrolase, encoded by g.25496.CDS.1877.
- NAD+ + (-)-Ureidoglycolate -> H+ + NADH + Oxalureate in the cytosol. ureidoglycolate dehydrogenase (EC 1.1.1.154, 1.1.1.350), encoded by g.25496.CDS.1908 or g.25496.CDS.1908.
- NADP+ + (-)-Ureidoglycolate <-> H+ + NADPH + Oxalureate in the cytosol. (S)-urdglyc[c]:nad[c]P+ oxidoreductase, encoded by g.25496.CDS.1908 or g.25496.CDS.1908.
- H2O + IMP -> Inosine + phosphate in the cytosol. 5-Nucleotidase (IMP) (EC 3.1.3.5, 3.1.3.99), encoded by g.25496.CDS.4430 or g.25496.CDS.5362 or g.25496.CDS.965.
- 5-Phospho-alpha-D-ribose 1-diphosphate + Xanthine -> Diphosphate + Xanthosine 5-phosphate in the cytosol. xanthine phosphoribosyltransferase (EC 2.4.2.22, 2.4.2.8), encoded by g.25496.CDS.2250 or g.25496.CDS.5285.

Genes: g.25496.CDS.734, g.25496.CDS.774, g.25496.CDS.892, g.25496.CDS.800, g.25496.CDS.990, g.25496.CDS.3540, g.25496.CDS.1877, g.25496.CDS.4430, g.25496.CDS.5362, g.25496.CDS.965, g.25496.CDS.3772, g.25496.CDS.700, g.25496.CDS.2200, g.25496.CDS.1908, g.25496.CDS.2250, g.25496.CDS.5285